Model Exported from COBRA Toolbox (hongzhonglu/yeast_GEM_multi_omics_analysis): tRNA metabolism
Organism: Saccharomyces cerevisiae S288C
22 reactions and 23 genes.

1. alanyl-tRNA synthetase (r_0157)
   ATP + L-alanine + tRNA(Ala) -> Ala-tRNA(Ala) + AMP + diphosphate  (cytoplasm)
   Genes: ALA1

2. arginyl-tRNA synthetase (r_0209)
   ATP + L-arginine + tRNA(Arg) -> AMP + Arg-tRNA(Arg) + diphosphate  (cytoplasm)
   Genes: YDR341C

3. Asparaginyl-tRNA synthetase (r_0212)
   ATP + L-asparagine + tRNA(Asn) -> AMP + Asn-tRNA(Asn) + diphosphate  (cytoplasm)
   Genes: DED81

4. Aspartyl-tRNA synthetase (r_0220)
   ATP + L-aspartate + tRNA(Asp) -> AMP + Asp-tRNA(Asp) + diphosphate  (cytoplasm)
   Genes: DPS1

5. cysteinyl-tRNA synthetase (r_0313)
   ATP + L-cysteine + tRNA(Cys) -> AMP + Cys-tRNA(Cys) + diphosphate  (cytoplasm)
   Genes: CRS1

6. glutaminyl-tRNA synthetase (r_0478)
   ATP + L-glutamine + tRNA(Gln) -> AMP + diphosphate + Gln-tRNA(Gln)  (cytoplasm)
   Genes: GLN4

7. glutamyl-tRNA synthetase (r_0479)
   ATP + L-glutamate + tRNA(Glu) -> AMP + diphosphate + Glu-tRNA(Glu)  (cytoplasm)
   Genes: GUS1

8. glycyl-tRNA synthetase (r_0512)
   ATP + L-glycine + tRNA(Gly) -> AMP + diphosphate + Gly-tRNA(Gly)  (cytoplasm)
   Genes: GRS1 or GRS2

9. histidyl-tRNA synthetase (r_0539)
   ATP + L-histidine + tRNA(His) -> AMP + diphosphate + His-tRNA(His)  (cytoplasm)
   Genes: HTS1

10. histidyl-tRNA synthetase (r_0540)
   ATP + L-histidine + tRNA(His) -> AMP + diphosphate + His-tRNA(His)  (cytoplasm)
   Genes: HTS1

11. isoleucyl-tRNA synthetase (r_0665)
   ATP + L-isoleucine + tRNA(Ile) -> AMP + diphosphate + Ile-tRNA(Ile)  (cytoplasm)
   Genes: ILS1

12. leucyl-tRNA synthetase (r_0701)
   ATP + L-leucine + tRNA(Leu) -> AMP + diphosphate + Leu-tRNA(Leu)  (cytoplasm)
   Genes: CDC60

13. lysyl-tRNA synthetase (r_0711)
   ATP + L-lysine + tRNA(Lys) -> AMP + diphosphate + Lys-tRNA(Lys)  (cytoplasm)
   Genes: KRS1

14. methionyl-tRNA synthetase (r_0729)
   ATP + L-methionine + tRNA(Met) -> AMP + diphosphate + Met-tRNA(Met)  (cytoplasm)
   Genes: MES1

15. phenylalanyl-tRNA synthetase (r_0852)
   ATP + L-phenylalanine + tRNA(Phe) -> AMP + diphosphate + Phe-tRNA(Phe)  (cytoplasm)
   Genes: FRS2 and FRS1

16. prolyl-tRNA synthetase (r_0941)
   ATP + L-proline + tRNA(Pro) -> AMP + diphosphate + Pro-tRNA(Pro)  (cytoplasm)
   Genes: YHR020W
   Note: model.S(601,719) curated (PR #222)

17. seryl-tRNA synthetase (r_0995)
   ATP + L-serine + tRNA(Ser) -> AMP + diphosphate + Ser-tRNA(Ser)  (cytoplasm)
   Genes: SES1 or DIA4

18. threonyl-tRNA synthetase (r_1042)
   ATP + L-threonine + tRNA(Thr) -> AMP + diphosphate + Thr-tRNA(Thr)  (cytoplasm)
   Genes: THS1

19. tryptophanyl-tRNA synthetase (r_1057)
   ATP + L-tryptophan + tRNA(Trp) -> AMP + diphosphate + Trp-tRNA(Trp)  (cytoplasm)
   Genes: WRS1

20. tyrosyl-tRNA synthetase (r_1066)
   ATP + L-tyrosine + tRNA(Tyr) -> AMP + diphosphate + Tyr-tRNA(Tyr)  (cytoplasm)
   Genes: TYS1

21. valyl-tRNA synthetase (r_1089)
   ATP + L-valine + tRNA(Val) -> AMP + diphosphate + Val-tRNA(Val)  (cytoplasm)
   Genes: VAS1

22. valyl-tRNA synthetase (r_1090)
   ATP + L-valine + tRNA(Val) -> AMP + diphosphate + Val-tRNA(Val)  (cytoplasm)
   Genes: VAS1

Genes: ALA1, YDR341C, DED81, DPS1, CRS1, GLN4, GUS1, GRS1, GRS2, HTS1, ILS1, CDC60, KRS1, MES1, FRS2, FRS1, YHR020W, SES1, DIA4, THS1, WRS1, TYS1, VAS1